A KEGG organism pathway
Organism: Fructilactobacillus cliffordii (Prokaryotes > Bacteria > Bacilli > Fructilactobacillus)
The steps and any description are KEGG's general ones. This genome's genes are matched to them by orthology.

[Reaction sequence 1]
1. Chorismate => Anthranilate. Chorismate + Ammonia <=> Anthranilate + Pyruvate + H2O (R00985, EC 4.1.3.27). Catalysed by anthranilate synthase component I: M3M38_06440; anthranilate synthase component II: M3M38_06435. Alternatively: Chorismate + L-Glutamine <=> Anthranilate + Pyruvate + L-Glutamate (R00986, EC 4.1.3.27). Catalysed by anthranilate synthase component I: M3M38_06440; anthranilate synthase component II: M3M38_06435.
2. Anthranilate => N-(5-Phospho-D-ribosyl)anthranilate. N-(5-Phospho-D-ribosyl)anthranilate + Diphosphate <=> Anthranilate + 5-Phospho-alpha-D-ribose 1-diphosphate (R01073, EC 2.4.2.18). Catalysed by anthranilate phosphoribosyltransferase: trpD (M3M38_06445).
3. N-(5-Phospho-D-ribosyl)anthranilate <=> 1-(2-Carboxyphenylamino)-1-deoxy-D-ribulose 5-phosphate (R03509, EC 5.3.1.24). Catalysed by phosphoribosylanthranilate isomerase: M3M38_06455.
4. 1-(2-Carboxyphenylamino)-1-deoxy-D-ribulose 5-phosphate => Indoleglycerol phosphate. 1-(2-Carboxyphenylamino)-1-deoxy-D-ribulose 5-phosphate <=> Indoleglycerol phosphate + CO2 + H2O (R03508, EC 4.1.1.48). Catalysed by indole-3-glycerol phosphate synthase: trpC (M3M38_06450).
5. Indoleglycerol phosphate => L-Tryptophan. L-Serine + Indoleglycerol phosphate <=> L-Tryptophan + D-Glyceraldehyde 3-phosphate + H2O (R02722, EC 4.2.1.20). Catalysed by tryptophan synthase alpha chain: trpA (M3M38_06465); tryptophan synthase beta chain: trpB (M3M38_06460).

[Reaction sequence 2]
1. Glycerone phosphate <=> D-Glyceraldehyde 3-phosphate. D-Glyceraldehyde 3-phosphate <=> Glycerone phosphate (R01015, EC 5.3.1.1). Catalysed by triosephosphate isomerase (TIM): tpiA (M3M38_02465).
2. D-Glyceraldehyde 3-phosphate <=> 3-Phospho-D-glyceroyl phosphate. D-Glyceraldehyde 3-phosphate + Orthophosphate + NAD+ <=> 3-Phospho-D-glyceroyl phosphate + NADH + H+ (R01061, EC 1.2.1.12). Catalysed by glyceraldehyde 3-phosphate dehydrogenase (phosphorylating): gap (M3M38_02475).
3. 3-Phospho-D-glyceroyl phosphate <=> 3-Phospho-D-glycerate. ATP + 3-Phospho-D-glycerate <=> ADP + 3-Phospho-D-glyceroyl phosphate (R01512, EC 2.7.2.3). Catalysed by phosphoglycerate kinase: M3M38_02470.
4. 3-Phospho-D-glycerate <=> 2-Phospho-D-glycerate. 2-Phospho-D-glycerate <=> 3-Phospho-D-glycerate (R01518, EC 5.4.2.11). Catalysed by 2,3-bisphosphoglycerate-dependent phosphoglycerate mutase: M3M38_02840, M3M38_03215.
5. 2-Phospho-D-glycerate <=> Phosphoenolpyruvate. 2-Phospho-D-glycerate <=> Phosphoenolpyruvate + H2O (R00658, EC 4.2.1.11). Catalysed by enolase 1/2/3: eno (M3M38_02460).
6. Phosphoenolpyruvate => Pyruvate. ATP + Pyruvate <=> ADP + Phosphoenolpyruvate (R00200, EC 2.7.1.40). Catalysed by pyruvate kinase: pyk (M3M38_00575).

[Reaction sequence 3]
1. D-Fructose 6-phosphate <=> D-arabino-Hex-3-ulose 6-phosphate. D-arabino-Hex-3-ulose 6-phosphate <=> D-Fructose 6-phosphate (R05339, EC 5.3.1.27). Catalysed by 6-phospho-3-hexuloisomerase: M3M38_02175.
2. D-arabino-Hex-3-ulose 6-phosphate <=> D-Ribulose 5-phosphate. D-Ribulose 5-phosphate + Formaldehyde <=> D-arabino-Hex-3-ulose 6-phosphate (R05338, EC 4.1.2.43). Catalysed by 3-hexulose-6-phosphate synthase: M3M38_02180.
3. D-Ribulose 5-phosphate <=> D-Ribose 5-phosphate. D-Ribose 5-phosphate <=> D-Ribulose 5-phosphate (R01056, EC 5.3.1.6). Catalysed by ribose 5-phosphate isomerase A: rpiA (M3M38_02830).

[Reaction sequence 4 (genes listed for only part of it)]
1. L-Aspartate => 4-Phospho-L-aspartate. ATP + L-Aspartate <=> ADP + 4-Phospho-L-aspartate (R00480, EC 2.7.2.4). Catalysed by aspartate kinase: M3M38_04135.
2. 4-Phospho-L-aspartate => L-Aspartate 4-semialdehyde. L-Aspartate 4-semialdehyde + Orthophosphate + NADP+ <=> 4-Phospho-L-aspartate + NADPH + H+ (R02291, EC 1.2.1.11). Catalysed by aspartate-semialdehyde dehydrogenase: M3M38_04105.
3. L-Aspartate 4-semialdehyde => (2S,4S)-4-Hydroxy-2,3,4,5-tetrahydrodipicolinate. L-Aspartate 4-semialdehyde + Pyruvate <=> (2S,4S)-4-Hydroxy-2,3,4,5-tetrahydrodipicolinate + H2O (R10147, EC 4.3.3.7). Catalysed by 4-hydroxy-tetrahydrodipicolinate synthase: dapA (M3M38_04115).
4. (2S,4S)-4-Hydroxy-2,3,4,5-tetrahydrodipicolinate => 2,3,4,5-Tetrahydrodipicolinate. 2,3,4,5-Tetrahydrodipicolinate + NAD+ + H2O <=> (2S,4S)-4-Hydroxy-2,3,4,5-tetrahydrodipicolinate + NADH + H+ (R04198, EC 1.17.1.8). Catalysed by 4-hydroxy-tetrahydrodipicolinate reductase: dapB (M3M38_04110). Alternatively: 2,3,4,5-Tetrahydrodipicolinate + NADP+ + H2O <=> (2S,4S)-4-Hydroxy-2,3,4,5-tetrahydrodipicolinate + NADPH + H+ (R04199, EC 1.17.1.8). Catalysed by 4-hydroxy-tetrahydrodipicolinate reductase: dapB.
5. 2,3,4,5-Tetrahydrodipicolinate => N-Acetyl-L-2-amino-6-oxopimelate. Reaction R04364. No gene is listed for this step.
6. N-Acetyl-L-2-amino-6-oxopimelate => N6-Acetyl-LL-2,6-diaminoheptanedioate. N6-Acetyl-LL-2,6-diaminoheptanedioate + 2-Oxoglutarate <=> N-Acetyl-L-2-amino-6-oxopimelate + L-Glutamate (R04467, EC 2.6.1.-). Catalysed by aminotransferase: M3M38_00110, M3M38_06020, M3M38_06555.
7. N6-Acetyl-LL-2,6-diaminoheptanedioate => LL-2,6-Diaminoheptanedioate. N6-Acetyl-LL-2,6-diaminoheptanedioate + H2O <=> Acetate + LL-2,6-Diaminoheptanedioate (R02733, EC 3.5.1.47). Catalysed by N-acetyldiaminopimelate deacetylase: M3M38_04120.
8. LL-2,6-Diaminoheptanedioate <=> meso-2,6-Diaminoheptanedioate (R02735, EC 5.1.1.7). Catalysed by diaminopimelate epimerase: dapF (M3M38_04140).
9. meso-2,6-Diaminoheptanedioate => L-Lysine. meso-2,6-Diaminoheptanedioate <=> L-Lysine + CO2 (R00451, EC 4.1.1.20). Catalysed by diaminopimelate decarboxylase: lysA (M3M38_04130).

[Reaction sequence 5 (genes listed for only part of it)]
1. L-Aspartate => 4-Phospho-L-aspartate. Reaction R00480 (M3M38_04135), as in step 1 of reaction sequence 4.
2. 4-Phospho-L-aspartate => L-Aspartate 4-semialdehyde. Reaction R02291 (M3M38_04105), as in step 2 of reaction sequence 4.
3. L-Aspartate 4-semialdehyde => (2S,4S)-4-Hydroxy-2,3,4,5-tetrahydrodipicolinate. Reaction R10147 (dapA), as in step 3 of reaction sequence 4.
4. (2S,4S)-4-Hydroxy-2,3,4,5-tetrahydrodipicolinate => 2,3,4,5-Tetrahydrodipicolinate. Reaction R04198 (dapB), as in step 4 of reaction sequence 4. Alternatively: Reaction R04199 (dapB), as in step 4 of reaction sequence 4.
5. 2,3,4,5-Tetrahydrodipicolinate => N-Succinyl-2-L-amino-6-oxoheptanedioate. Succinyl-CoA + 2,3,4,5-Tetrahydrodipicolinate + H2O <=> CoA + N-Succinyl-2-L-amino-6-oxoheptanedioate (R04365, EC 2.3.1.117). Catalysed by 2,3,4,5-tetrahydropyridine-2,6-dicarboxylate N-succinyltransferase: dapD (M3M38_04125).
6. N-Succinyl-2-L-amino-6-oxoheptanedioate => N-Succinyl-LL-2,6-diaminoheptanedioate. Reaction R04475. No gene is listed for this step.
7. N-Succinyl-LL-2,6-diaminoheptanedioate => LL-2,6-Diaminoheptanedioate. N-Succinyl-LL-2,6-diaminoheptanedioate + H2O <=> Succinate + LL-2,6-Diaminoheptanedioate (R02734, EC 3.5.1.18). Catalysed by succinyl-diaminopimelate desuccinylase: M3M38_00230, M3M38_02195, M3M38_02210.
8. LL-2,6-Diaminoheptanedioate => meso-2,6-Diaminoheptanedioate. Reaction R02735 (dapF), as in step 8 of reaction sequence 4.
9. meso-2,6-Diaminoheptanedioate => L-Lysine. Reaction R00451 (lysA), as in step 9 of reaction sequence 4.

[Reaction sequence 6 (genes listed for only part of it)]
1. L-Methionine => S-Adenosyl-L-methionine. Orthophosphate + Diphosphate + S-Adenosyl-L-methionine <=> ATP + L-Methionine + H2O (R00177, EC 2.5.1.6). Catalysed by S-adenosylmethionine synthetase: metK (M3M38_00145).
2. S-Adenosyl-L-methionine => S-Adenosyl-L-homocysteine. Reaction R10404. No gene is listed for this step.
3. S-Adenosyl-L-homocysteine => S-Ribosyl-L-homocysteine. S-Adenosyl-L-homocysteine + H2O <=> S-Ribosyl-L-homocysteine + Adenine (R00194, EC 3.2.2.9). Catalysed by adenosylhomocysteine nucleosidase: M3M38_06985.
4. S-Ribosyl-L-homocysteine => L-Homocysteine. S-Ribosyl-L-homocysteine <=> (S)-4,5-Dihydroxypentane-2,3-dione + L-Homocysteine (R01291, EC 4.4.1.21). Catalysed by S-ribosylhomocysteine lyase: M3M38_06515.
5. L-Homocysteine => L-Cystathionine. Reaction R10305. No gene is listed for this step.
6. L-Cystathionine => L-Cysteine. Reaction R01001. No gene is listed for this step.

[Reaction sequence 7 (genes listed for only part of it)]
1. Chorismate <=> Prephenate (R01715, EC 5.4.99.5). Catalysed by chorismate mutase: M3M38_05025; chorismate mutase: M3M38_00175.
2. Prephenate => 3-(4-Hydroxyphenyl)pyruvate. Prephenate + NAD+ <=> 3-(4-Hydroxyphenyl)pyruvate + CO2 + NADH + H+ (R01728, EC 1.3.1.12). Catalysed by prephenate dehydrogenase: M3M38_05045.
3. 3-(4-Hydroxyphenyl)pyruvate => L-Tyrosine. Reaction R00734. No gene is listed for this step.

[Further reactions]
* Pyruvate => (S)-2-Acetolactate. (S)-2-Acetolactate + CO2 <=> 2 Pyruvate (R00226, EC 2.2.1.6). Catalysed by acetolactate synthase I/II/III large subunit: alsS (M3M38_01980).
* 2-Oxobutanoate => (S)-2-Aceto-2-hydroxybutanoate. Pyruvate + 2-Oxobutanoate <=> (S)-2-Aceto-2-hydroxybutanoate + CO2 (R08648, EC 2.2.1.6). Catalysed by acetolactate synthase I/II/III large subunit: alsS.
* L-Cystathionine => L-Homocysteine. L-Cystathionine + H2O <=> L-Homocysteine + Ammonia + Pyruvate (R01286, EC 4.4.1.13). Catalysed by cysteine-S-conjugate beta-lyase: M3M38_06470.
* N-(L-Arginino)succinate => L-Arginine + Fumarate. N-(L-Arginino)succinate <=> Fumarate + L-Arginine (R01086, EC 4.3.2.1). Catalysed by argininosuccinate lyase: argH (M3M38_00775).
* Shikimate => Shikimate 3-phosphate. ATP + Shikimate <=> ADP + Shikimate 3-phosphate (R02412, EC 2.7.1.71). Catalysed by shikimate kinase: M3M38_05050.
* Shikimate 3-phosphate => 5-O-(1-Carboxyvinyl)-3-phosphoshikimate. Phosphoenolpyruvate + Shikimate 3-phosphate <=> Orthophosphate + 5-O-(1-Carboxyvinyl)-3-phosphoshikimate (R03460, EC 2.5.1.19). Catalysed by 3-phosphoshikimate 1-carboxyvinyltransferase: aroA (M3M38_05040).
* 5-O-(1-Carboxyvinyl)-3-phosphoshikimate => Chorismate. 5-O-(1-Carboxyvinyl)-3-phosphoshikimate <=> Chorismate + Orthophosphate (R01714, EC 4.2.3.5). Catalysed by chorismate synthase: aroC (M3M38_05030).
* D-Xylulose 5-phosphate <=> D-Ribulose 5-phosphate. D-Ribulose 5-phosphate <=> D-Xylulose 5-phosphate (R01529, EC 5.1.3.1). Catalysed by ribulose-phosphate 3-epimerase: rpe (M3M38_01050).
* D-Fructose 1,6-bisphosphate <=> D-Glyceraldehyde 3-phosphate. D-Fructose 1,6-bisphosphate <=> Glycerone phosphate + D-Glyceraldehyde 3-phosphate (R01068, EC 4.1.2.13). Catalysed by fructose-bisphosphate aldolase, class II: M3M38_04175.
* (S)-1-Pyrroline-5-carboxylate => L-Proline. L-Proline + NADP+ <=> (S)-1-Pyrroline-5-carboxylate + NADPH + H+ (R01251, EC 1.5.1.2). Catalysed by pyrroline-5-carboxylate reductase: proC (M3M38_03755).
* 3-Phospho-D-glycerate <=> 3-Phosphonooxypyruvate. 3-Phospho-D-glycerate + NAD+ <=> 3-Phosphonooxypyruvate + NADH + H+ (R01513, EC 1.1.1.95). Catalysed by D-3-phosphoglycerate dehydrogenase / 2-oxoglutarate reductase: M3M38_06500.
* D-Ribose 5-phosphate => 5-Phospho-alpha-D-ribose 1-diphosphate. ATP + D-Ribose 5-phosphate <=> AMP + 5-Phospho-alpha-D-ribose 1-diphosphate (R01049, EC 2.7.6.1). Catalysed by ribose-phosphate pyrophosphokinase: M3M38_03065, M3M38_07025.
* L-Aspartate => L-Asparagine. ATP + L-Aspartate + L-Glutamine + H2O <=> AMP + Diphosphate + L-Asparagine + L-Glutamate (R00578, EC 6.3.5.4). Catalysed by asparagine synthase (glutamine-hydrolysing): asnB (M3M38_05685).
* L-Glutamate => L-Glutamine. ATP + L-Glutamate + Ammonia <=> ADP + Orthophosphate + L-Glutamine (R00253, EC 6.3.1.2). Catalysed by glutamine synthetase: glnA (M3M38_02895).
* Glycine <=> L-Serine. 5,10-Methylenetetrahydrofolate + Glycine + H2O <=> Tetrahydrofolate + L-Serine (R00945, EC 2.1.2.1). Catalysed by glycine hydroxymethyltransferase: M3M38_01935, M3M38_05645.
* (S)-1-Pyrroline-5-carboxylate => L-Proline. L-Proline + NAD+ <=> (S)-1-Pyrroline-5-carboxylate + NADH + H+ (R01248, EC 1.5.1.2). Catalysed by pyrroline-5-carboxylate reductase: proC.

This pathway is Biosynthesis of amino acids - Fructilactobacillus cliffordii.
KEGG pathway fcli01230
Class: Pathway map

[Modules complete in this genome]
* Tryptophan biosynthesis, chorismate => tryptophan (M00023)
* Glycolysis, core module involving three-carbon compounds (M00002)
* PRPP biosynthesis, ribose-5P => PRPP (M00005)
* Pentose phosphate pathway, archaea, fructose-6P => ribose-5P (M00580)
